Cardiolipin Biosynthesis CL(18:1(9Z)/20:3(11Z,14Z,17Z)/20:2(11Z,14Z)/20:4(5Z,8Z,11Z,14Z)) (SMP0654262)

Organism: Rattus norvegicus
Category: Metabolite Pathway / Metabolic

Summary
Cardiolipin (CL) is an important component of the inner mitochondrial membrane where it constitutes about 20% of the total lipid composition. It is essential for the optimal function of numerous enzymes that are involved in mitochondrial energy metabolism (Wikipedia). Cardiolipin biosynthesis occurs mainly in the mitochondria, but there also exists an alternative synthesis route for CDP-diacylglycerol that takes place in the endoplasmic reticulum. This second route may supplement this pathway. All membrane-localized enzymes are coloured dark green in the image. First, dihydroxyacetone phosphate (or glycerone phosphate) from glycolysis is used by the cytosolic enzyme glycerol-3-phosphate dehydrogenase [NAD(+)] to synthesize sn-glycerol 3-phosphate. Second, the mitochondrial outer membrane enzyme glycerol-3-phosphate acyltransferase esterifies an acyl-group to the sn-1 position of sn-glycerol 3-phosphate to form 1-acyl-sn-glycerol 3-phosphate (lysophosphatidic acid or LPA). Third, the enzyme 1-acyl-sn-glycerol-3-phosphate acyltransferase converts LPA into phosphatidic acid (PA or 1,2-diacyl-sn-glycerol 3-phosphate) by esterifying an acyl-group to the sn-2 position of the glycerol backbone. PA is then transferred to the inner mitochondrial membrane to continue cardiolipin synthesis. Fourth, magnesium-dependent phosphatidate cytidylyltransferase catalyzes the conversion of PA into CDP-diacylglycerol. Fifth, CDP-diacylglycerol--glycerol-3-phosphate 3-phosphatidyltransferase synthesizes phosphatidylglycerophosphate (PGP). Sixth, phosphatidylglycerophosphatase and protein-tyrosine phosphatase dephosphorylates PGP to form phosphatidylglycerol (PG). Last, cardiolipin synthase catalyzes the synthesis of cardiolipin by transferring a phosphatidyl group from a second CDP-diacylglycerol to PG. It requires a divalent metal cation cofactor.

References
PMID 15057822, PMID 22673903, PMID 15489334, PMID 15632090